A KEGG organism pathway
Organism: Aeromonas sp. ASNIH3 (Prokaryotes > Bacteria > other Gammaproteobacteria > Aeromonas)
Genes are placed on KEGG's reference pathway by orthology. The organism may not use every step.

## Reaction sequence 1
(1) L-Aspartate => Iminoaspartate. L-Aspartate + Oxygen <=> Iminoaspartate + Hydrogen peroxide (R00481, EC 1.4.3.16). Catalysed by L-aspartate oxidase: C2U39_03635.
(2) Iminoaspartate => Quinolinate. Quinolinate + 2 H2O + Orthophosphate <=> Iminoaspartate + Glycerone phosphate (R04292, EC 2.5.1.72). Catalysed by quinolinate synthase: C2U39_18525.
(3) Quinolinate => Nicotinate D-ribonucleotide. Nicotinate D-ribonucleotide + Diphosphate + CO2 <=> Quinolinate + 5-Phospho-alpha-D-ribose 1-diphosphate (R03348, EC 2.4.2.19). Catalysed by nicotinate-nucleotide pyrophosphorylase (carboxylating): C2U39_02720.
(4) Nicotinate D-ribonucleotide <=> Deamino-NAD+. ATP + Nicotinate D-ribonucleotide <=> Diphosphate + Deamino-NAD+ (R03005, EC 2.7.7.18). Catalysed by nicotinate-nucleotide adenylyltransferase: C2U39_05515.
(5) Deamino-NAD+ => NAD+. ATP + Deamino-NAD+ + L-Glutamine + H2O <=> AMP + Diphosphate + NAD+ + L-Glutamate (R00257, EC 6.3.5.1). Catalysed by NAD+ synthase (glutamine-hydrolysing): C2U39_19090.

## Further reactions
* Succinate semialdehyde => Succinate. Succinate semialdehyde + NAD+ + H2O <=> Succinate + NADH + H+ (R00713, EC 1.2.1.16). Catalysed by succinate-semialdehyde dehydrogenase / glutarate-semialdehyde dehydrogenase: gabD (C2U39_15850).
* Succinate semialdehyde => Succinate. Succinate semialdehyde + NADP+ + H2O <=> Succinate + NADPH + H+ (R00714, EC 1.2.1.16, 1.2.1.79). Catalysed by succinate-semialdehyde dehydrogenase / glutarate-semialdehyde dehydrogenase: gabD.
* Nicotinate D-ribonucleotide <=> Nicotinate. Nicotinate D-ribonucleotide + Diphosphate + ADP + Orthophosphate <=> Nicotinate + 5-Phospho-alpha-D-ribose 1-diphosphate + ATP + H2O + H+ (R01724, EC 6.3.4.21). Catalysed by nicotinate phosphoribosyltransferase: pncB (C2U39_20960).
* Nicotinate D-ribonucleotide => Nicotinate D-ribonucleoside. Nicotinate D-ribonucleotide + H2O <=> Nicotinate D-ribonucleoside + Orthophosphate (R03346, EC 3.1.3.5). Catalysed by 5'-nucleotidase: C2U39_09325; 5'-nucleotidase: C2U39_12970; 5'/3'-nucleotidase: C2U39_03750.
* Nicotinate D-ribonucleoside <=> Nicotinate. Nicotinate D-ribonucleoside + Orthophosphate <=> Nicotinate + alpha-D-Ribose 1-phosphate + H+ (R02295, EC 2.4.2.1). Catalysed by purine-nucleoside phosphorylase: C2U39_11685; purine-nucleoside phosphorylase: deoD (C2U39_19540).
* Deamino-NAD+ => Nicotinate D-ribonucleotide. Deamino-NAD+ + H2O <=> AMP + Nicotinate D-ribonucleotide (R03004, EC 3.6.1.22, 3.6.1.9). Catalysed by NAD+ diphosphatase: C2U39_03550; nucleoside triphosphate diphosphatase: C2U39_03715.
* Nicotinamide => Nicotinate. Nicotinamide + H2O <=> Nicotinate + Ammonia (R01268, EC 3.5.1.19). Catalysed by nicotinamidase/pyrazinamidase: C2U39_20955.
* NAD+ => Nicotinamide D-ribonucleotide. NAD+ + H2O <=> AMP + Nicotinamide D-ribonucleotide (R00103, EC 3.6.1.22, 3.6.1.9). Catalysed by NAD+ diphosphatase: C2U39_03550; nucleoside triphosphate diphosphatase: C2U39_03715.
* Nicotinamide D-ribonucleotide <=> NAD+. ATP + Nicotinamide D-ribonucleotide <=> Diphosphate + NAD+ (R00137, EC 2.7.7.18). Catalysed by nicotinate-nucleotide adenylyltransferase: C2U39_05515.
* NAD+ => NADP+. ATP + NAD+ <=> ADP + NADP+ (R00104, EC 2.7.1.23). Catalysed by NAD+ kinase: C2U39_14985.
* NAD+ => Nicotinamide. NAD+ + Histone N6-acetyl-L-lysine + H2O <=> Nicotinamide + Histone-L-lysine + O-Acetyl-ADP-ribose + H+ (R10633, EC 2.3.1.286). Catalysed by NAD-dependent protein deacetylase/lipoamidase: C2U39_11200.
* NAD+ => Nicotinamide. NAD+ + Protein N6-acetyl-L-lysine + H2O <=> Nicotinamide + Protein lysine + O-Acetyl-ADP-ribose + H+ (R10634, EC 2.3.1.286). Catalysed by NAD-dependent protein deacetylase/lipoamidase: C2U39_11200.
* NAD+ <=> NADP+. NADPH + NAD+ + H+ <=> NADP+ + NADH + H+ (R13176, EC 7.1.1.1). Catalysed by proton-translocating NAD(P)+ transhydrogenase subunit alpha: C2U39_20445; proton-translocating NAD(P)+ transhydrogenase subunit beta: C2U39_20440.
* Nicotinamide D-ribonucleotide => Nicotinate D-ribonucleotide. Nicotinamide D-ribonucleotide + H2O <=> Nicotinate D-ribonucleotide + Ammonia (R02322, EC 3.5.1.42). Catalysed by nicotinamide-nucleotide amidase: C2U39_19705.
* Nicotinamide D-ribonucleotide => Nicotinamide-beta-riboside. Nicotinamide D-ribonucleotide + H2O <=> Nicotinamide-beta-riboside + Orthophosphate (R02323, EC 3.1.3.5). Catalysed by 5'-nucleotidase: C2U39_09325; 5'-nucleotidase: C2U39_12970; 5'/3'-nucleotidase: C2U39_03750.
* Nicotinamide-beta-riboside <=> Nicotinamide. Nicotinamide-beta-riboside + Orthophosphate <=> Nicotinamide + alpha-D-Ribose 1-phosphate (R02294, EC 2.4.2.1). Catalysed by purine-nucleoside phosphorylase: C2U39_11685; purine-nucleoside phosphorylase: deoD.

The pathway described above: Nicotinate and nicotinamide metabolism - Aeromonas sp. ASNIH3
KEGG pathway aea00760
Class: Metabolism > Metabolism of cofactors and vitamins

## Modules complete in this genome
* NAD biosynthesis, aspartate => quinolinate => NAD (M00115)
